P3_D2 (Mvgnu/glyclact): Transport, ABC system
Organism: an organism or community that the file does not name
22 reactions and 16 genes.
The model file names no subsystems; reactions are grouped by the subsystem or pathway that their identifiers have in BiGG, VMH, KEGG or MetaCyc, so a group may be only a fragment of its pathway.

1. GABA transport via ABC system  periplasm
   4-Aminobutanoate [periplasm] + ATP [cytosol] + H2O [cytosol] → 4-Aminobutanoate [cytosol] + ADP [cytosol] + H+ [cytosol] + Phosphate [cytosol]
   Genes: HCFLCFEL_03872

2. D amino valeric acid transport via ABC system  periplasm
   5-Aminopentanoate [periplasm] + ATP [cytosol] + H2O [cytosol] → 5-Aminopentanoate [cytosol] + ADP [cytosol] + H+ [cytosol] + Phosphate [cytosol]
   Genes: HCFLCFEL_03680 and HCFLCFEL_03683

3. L Alaninylglutamate  LalaLglu  transport via ABC system  periplasm
   L-alanine-L-glutamate [periplasm] + ATP [cytosol] + H2O [cytosol] → L-alanine-L-glutamate [cytosol] + ADP [cytosol] + H+ [cytosol] + Phosphate [cytosol]
   Genes: (HCFLCFEL_00535 and HCFLCFEL_01541 and HCFLCFEL_03015 and HCFLCFEL_03807) or (HCFLCFEL_00535 and HCFLCFEL_01541 and HCFLCFEL_03015 and HCFLCFEL_03016 and HCFLCFEL_03807)

4. L Alaninylhistidine  Ala His  transport via ABC system  periplasm
   L alaninylhistidine [periplasm] + ATP [cytosol] + H2O [cytosol] → ADP [cytosol] + L alaninylhistidine [cytosol] + H+ [cytosol] + Phosphate [cytosol]
   Genes: (HCFLCFEL_00535 and HCFLCFEL_01541 and HCFLCFEL_03015 and HCFLCFEL_03807) or (HCFLCFEL_00535 and HCFLCFEL_01541 and HCFLCFEL_03015 and HCFLCFEL_03016 and HCFLCFEL_03807)

5. L Alaninylleucine  Ala Leu  transport via ABC system  periplasm
   L alaninylleucine [periplasm] + ATP [cytosol] + H2O [cytosol] → ADP [cytosol] + L alaninylleucine [cytosol] + H+ [cytosol] + Phosphate [cytosol]
   Genes: (HCFLCFEL_00535 and HCFLCFEL_01541 and HCFLCFEL_03015 and HCFLCFEL_03807) or (HCFLCFEL_00535 and HCFLCFEL_01541 and HCFLCFEL_03015 and HCFLCFEL_03016 and HCFLCFEL_03807)

6. L Alaninylthreonine  Ala thr  transport via ABC system  periplasm
   L alaninylthreonine [periplasm] + ATP [cytosol] + H2O [cytosol] → ADP [cytosol] + L alaninylthreonine [cytosol] + H+ [cytosol] + Phosphate [cytosol]
   Genes: (HCFLCFEL_00535 and HCFLCFEL_01541 and HCFLCFEL_03015 and HCFLCFEL_03807) or (HCFLCFEL_00535 and HCFLCFEL_01541 and HCFLCFEL_03015 and HCFLCFEL_03016 and HCFLCFEL_03807)

7. L Alaninyltryptophan  Ala Trp  transport via ABC system  periplasm
   L alaninyltryptophan [periplasm] + ATP [cytosol] + H2O [cytosol] → ADP [cytosol] + L alaninyltryptophan [cytosol] + H+ [cytosol] + Phosphate [cytosol]
   Genes: (HCFLCFEL_00535 and HCFLCFEL_01541 and HCFLCFEL_03015 and HCFLCFEL_03807) or (HCFLCFEL_00535 and HCFLCFEL_01541 and HCFLCFEL_03015 and HCFLCFEL_03016 and HCFLCFEL_03807)

8. Carnosine transport via ABC system  periplasm
   ATP [cytosol] + L-Carnosine [periplasm] + H2O [cytosol] → ADP [cytosol] + L-Carnosine [cytosol] + H+ [cytosol] + Phosphate [cytosol]
   Genes: (HCFLCFEL_00535 and HCFLCFEL_01541 and HCFLCFEL_03015 and HCFLCFEL_03807) or (HCFLCFEL_00535 and HCFLCFEL_01541 and HCFLCFEL_03015 and HCFLCFEL_03016 and HCFLCFEL_03807)

9. Choline sulfate ABC transporter
   ATP [cytosol] + Choline sulfate [periplasm] + H2O [cytosol] → ADP [cytosol] + Choline sulfate [cytosol] + H+ [cytosol] + Phosphate [cytosol]
   Genes: HCFLCFEL_01015 and HCFLCFEL_01017

10. D lysine transport via ABC system  periplasm
   ATP [cytosol] + H2O [cytosol] + D-Lysine [periplasm] → ADP [cytosol] + H+ [cytosol] + D-Lysine [cytosol] + Phosphate [cytosol]
   Genes: HCFLCFEL_03334

11. L Glycinylglutamine  Gly Gln  transport via ABC system  periplasm
   ATP [cytosol] + L glycinylglutamine [periplasm] + H2O [cytosol] → ADP [cytosol] + L glycinylglutamine [cytosol] + H+ [cytosol] + Phosphate [cytosol]
   Genes: (HCFLCFEL_00535 and HCFLCFEL_01541 and HCFLCFEL_03015 and HCFLCFEL_03807) or (HCFLCFEL_00535 and HCFLCFEL_01541 and HCFLCFEL_03015 and HCFLCFEL_03016 and HCFLCFEL_03807)

12. L Glycinylglutamate  Gly Glu  transport via ABC system  periplasm
   ATP [cytosol] + L glycinylglutamate [periplasm] + H2O [cytosol] → ADP [cytosol] + L glycinylglutamate [cytosol] + H+ [cytosol] + Phosphate [cytosol]
   Genes: (HCFLCFEL_00535 and HCFLCFEL_01541 and HCFLCFEL_03015 and HCFLCFEL_03807) or (HCFLCFEL_00535 and HCFLCFEL_01541 and HCFLCFEL_03015 and HCFLCFEL_03016 and HCFLCFEL_03807)

13. L Glycinilglycine  Gly Gly  transport via ABC system  periplasm
   ATP [cytosol] + Glycylglycine [periplasm] + H2O [cytosol] → ADP [cytosol] + Glycylglycine [cytosol] + H+ [cytosol] + Phosphate [cytosol]
   Genes: (HCFLCFEL_00535 and HCFLCFEL_01541 and HCFLCFEL_03015 and HCFLCFEL_03807) or (HCFLCFEL_00535 and HCFLCFEL_01541 and HCFLCFEL_03015 and HCFLCFEL_03016 and HCFLCFEL_03807)

14. L Glycinylmethionine  Gly Met  transport via ABC system  periplasm
   ATP [cytosol] + L Glycinylmethionine [periplasm] + H2O [cytosol] → ADP [cytosol] + L Glycinylmethionine [cytosol] + H+ [cytosol] + Phosphate [cytosol]
   Genes: (HCFLCFEL_00535 and HCFLCFEL_01541 and HCFLCFEL_03015 and HCFLCFEL_03807) or (HCFLCFEL_00535 and HCFLCFEL_01541 and HCFLCFEL_03015 and HCFLCFEL_03016 and HCFLCFEL_03807)

15. L Glycinilphenylalanin  Gly Phe  transport via ABC system  periplasm
   ATP [cytosol] + Glycylphenylalanine [periplasm] + H2O [cytosol] → ADP [cytosol] + Glycylphenylalanine [cytosol] + H+ [cytosol] + Phosphate [cytosol]
   Genes: (HCFLCFEL_00535 and HCFLCFEL_01541 and HCFLCFEL_03015 and HCFLCFEL_03807) or (HCFLCFEL_00535 and HCFLCFEL_01541 and HCFLCFEL_03015 and HCFLCFEL_03016 and HCFLCFEL_03807)

16. L Glycinylserine  Gly Ser  transport via ABC system  periplasm
   ATP [cytosol] + L glycinylserine [periplasm] + H2O [cytosol] → ADP [cytosol] + L glycinylserine [cytosol] + H+ [cytosol] + Phosphate [cytosol]
   Genes: (HCFLCFEL_00535 and HCFLCFEL_01541 and HCFLCFEL_03015 and HCFLCFEL_03807) or (HCFLCFEL_00535 and HCFLCFEL_01541 and HCFLCFEL_03015 and HCFLCFEL_03016 and HCFLCFEL_03807)

17. L Histidinylglycine  His Gly  transport via ABC system  periplasm
   ATP [cytosol] + H2O [cytosol] + L histidinylglycine [periplasm] → ADP [cytosol] + H+ [cytosol] + L histidinylglycine [cytosol] + Phosphate [cytosol]
   Genes: (HCFLCFEL_00535 and HCFLCFEL_01541 and HCFLCFEL_03015 and HCFLCFEL_03807) or (HCFLCFEL_00535 and HCFLCFEL_01541 and HCFLCFEL_03015 and HCFLCFEL_03016 and HCFLCFEL_03807)

18. L Histidinylhistidine  His His  transport via ABC system  periplasm
   ATP [cytosol] + H2O [cytosol] + L histidinylhistidine [periplasm] → ADP [cytosol] + H+ [cytosol] + L histidinylhistidine [cytosol] + Phosphate [cytosol]
   Genes: (HCFLCFEL_00535 and HCFLCFEL_01541 and HCFLCFEL_03015 and HCFLCFEL_03807) or (HCFLCFEL_00535 and HCFLCFEL_01541 and HCFLCFEL_03015 and HCFLCFEL_03016 and HCFLCFEL_03807)

19. L leucylleucine  leuleu  transport via ABC system  periplasm
   ATP [cytosol] + H2O [cytosol] + Leucylleucine [periplasm] → ADP [cytosol] + H+ [cytosol] + Leucylleucine [cytosol] + Phosphate [cytosol]
   Genes: (HCFLCFEL_00535 and HCFLCFEL_01541 and HCFLCFEL_03015 and HCFLCFEL_03807) or (HCFLCFEL_00535 and HCFLCFEL_01541 and HCFLCFEL_03015 and HCFLCFEL_03016 and HCFLCFEL_03807)

20. Phenylacetaldehyde transport via ABC system  periplasm
   ATP [cytosol] + H2O [cytosol] + Phenylacetaldehyde [periplasm] → ADP [cytosol] + H+ [cytosol] + Phenylacetaldehyde [cytosol] + Phosphate [cytosol]
   Genes: HCFLCFEL_01780

21. Phenyl ethylamine transport via ABC system  periplasm
   ATP [cytosol] + H2O [cytosol] + Phenethylamine [periplasm] → ADP [cytosol] + H+ [cytosol] + Phenethylamine [cytosol] + Phosphate [cytosol]
   Genes: HCFLCFEL_01780

22. Pentanesulfonate transport via ABC system  periplasm
   ATP [cytosol] + H2O [cytosol] + Pentanesulfonate [periplasm] → ADP [cytosol] + H+ [cytosol] + Pentanesulfonate [cytosol] + Phosphate [cytosol]
   Genes: HCFLCFEL_00289 or (HCFLCFEL_02186 and HCFLCFEL_02187 and HCFLCFEL_02188)

Genes: HCFLCFEL_03872, HCFLCFEL_03680, HCFLCFEL_03683, HCFLCFEL_00535, HCFLCFEL_01541, HCFLCFEL_03015, HCFLCFEL_03807, HCFLCFEL_03016, HCFLCFEL_01015, HCFLCFEL_01017, HCFLCFEL_03334, HCFLCFEL_01780, HCFLCFEL_00289, HCFLCFEL_02186, HCFLCFEL_02187, HCFLCFEL_02188